AGORA2 Bacteroides dorei CL03T12C01: genome-scale metabolic model of Bacteroides dorei CL03T12C01 (version 2.01)
AGORA2 reconstructs the metabolism of human-associated microbes: drafts from KBase/ModelSEED refined with the DEMETER pipeline (Heinken et al. 2023, PMID 36658342).

The model has 2488 reactions, 2346 metabolites and 1214 genes. Metabolites by compartment: cytosol 1484, extracellular space 431, periplasm 431.

Subsystems (reactions, genes):
- Transport, periplasmatic: 535, 0
- Exchange/demand reaction: 445, 113
- Drug metabolism: 180, 3
- Glycerophospholipid metabolism: 120, 46
- Fatty acid synthesis: 108, 25
- Nucleotide interconversion: 70, 50
- Cell wall biosynthesis: 44, 37
- Xenobiotics metabolism: 44, 30
- Arginine and proline metabolism: 32, 41
- Folate metabolism: 31, 41
- Glycolysis/gluconeogenesis: 30, 49
- Lipopolysaccharide biosynthesis: 30, 19
- Valine, leucine, and isoleucine metabolism: 28, 20
- Vitamin B12 metabolism: 27, 19
- Pentose and glucuronate interconversions: 25, 49
- Pentose phosphate pathway: 24, 42
- Glycine, serine, alanine, and threonine metabolism: 23, 35
- Ubiquinone and other terpenoid-quinone biosynthesis: 23, 16
- Fructose and mannose metabolism: 22, 43
- Pyruvate metabolism: 21, 32
- Pyrimidine synthesis: 21, 18
- Methionine and cysteine metabolism: 20, 25
- Histidine metabolism: 19, 24
- Peptide metabolism: 19, 7
- Aminosugar metabolism: 19, 47
- Citric acid cycle: 19, 22
- Starch and sucrose metabolism: 18, 41
- Phenylalanine metabolism: 18, 25
- Biotin metabolism: 17, 10
- NAD metabolism: 17, 25
- Miscellaneous: 16, 33
- Terpenoid backbone biosynthesis: 16, 17
- Lysine metabolism: 15, 18
- Pyrimidine catabolism: 15, 17
- Vitamin B6 metabolism: 15, 16
- Purine catabolism: 15, 17
- Fatty acid oxidation: 15, 16
- Reactions with no subsystem: 14, 8
- Tryptophan metabolism: 13, 15
- Glutamate metabolism: 13, 23
- Vitamin B2 metabolism: 13, 18
- CoA synthesis: 12, 14
- Alanine and aspartate metabolism: 12, 18
- Propanoate metabolism: 12, 26
- Purine synthesis: 12, 15
- Thiamine metabolism: 12, 18
- Glyoxylate and dicarboxylate metabolism: 10, 16
- Tyrosine metabolism: 10, 36
- Urea cycle: 10, 15
- Flavonoid, isoflavonoid, and polyphenol metabolism: 10, 10
- Inositol phosphate metabolism: 10, 9
- Beta-alanine metabolism: 9, 16
- Galactose metabolism: 9, 55
- Plant polysaccharide degradation: 7, 19
- Sulfur metabolism: 7, 14
- N-glycan degradation: 7, 59
- Sphingolipid metabolism: 7, 49
- Nucleotide sugar metabolism: 6, 24
- Bile acid metabolism: 6, 1
- Caffeine metabolism: 5, 2
- Aminobenzoate degradation: 5, 11
- Cholesterol metabolism: 5, 4
- Ascorbate and aldarate metabolism: 4, 14
- Nucleotide salvage pathway: 4, 5
- Glutathione metabolism: 4, 9
- Benzoate degradation: 4, 5
- Vitamin A metabolism: 4, 7
- Unassigned: 4, 8
- Cyanoamino acid metabolism: 3, 6
- Methane metabolism: 3, 4
- Tropane, piperidine and pyridine alkaloid biosynthesis: 3, 3
- Butanoate metabolism: 3, 6
- Nicotine degradation: 3, 3
- Others: 3, 4
- Steroid metabolism: 3, 7
- Xylene degradation: 3, 2
- Zeatin biosynthesis: 2, 2
- Atrazine degradation: 2, 2
- Vitamin C metabolism: 2, 1
- Squalene and cholesterol synthesis: 2, 5
- Geraniol degradation: 2, 4
- Bile acid synthesis: 2, 5
- Taurine and hypotaurine metabolism: 2, 2
- Histone phosphorylation: 2, 4
- Limonene and pinene degradation: 2, 2
- Oxidative phosphorylation: 2, 0
- Isoquinoline alkaloid biosynthesis: 2, 2
- ROS detoxification: 2, 6
- D-Arginine and D-ornithine metabolism: 2, 1
- Phosphonate and phosphinate metabolism: 1, 1
- Ether lipid metabolism: 1, 1
- Stilbene, coumarine and lignin synthesis: 1, 4
- Transport, extracellular: 1, 0
- C5-branched dibasic acid metabolism: 1, 2
- Toluene degradation: 1, 1
- Heparan sulfate degradation: 1, 3
- tRNA Charging: 1, 1
- Tetrahydrobiopterin metabolism: 1, 1
- Nitrogen metabolism: 1, 2
- Glycosphingolipid metabolism: 1, 42
- Arachidonic acid metabolism: 1, 1
- Primary amine metabolism: 1, 1
- Chloroalkane and chloroalkene degradation: 1, 1
- O-glycan degradation: 1, 4
- Naphthalene degradation: 1, 1
- Oxalate metabolism: 1, 1
- Aminophosphonate metabolism: 1, 2
- Porphyrin and chlorophyll metabolism: 1, 10
- Lipoate metabolism: 1, 1
- Carbon fixation in photosynthetic organisms: 1, 1
- CoA catabolism: 1, 1